Lysine biosynthesis in Brevundimonas subvibrioides ATCC 15264
Subsystem of KBase model GCF_000144605.1, a genome-scale metabolic model of Brevundimonas subvibrioides ATCC 15264. It holds 11 reactions and 7 genes.
The model file names no subsystems; reactions are grouped by the subsystem or pathway that their identifiers have in BiGG, VMH, KEGG or MetaCyc, so a group may be only a fragment of its pathway.

- L-2-Amino-6-oxopimelate => H2O + H+ + tetrahydrodipicolinate in the cytosol. rxn03012 (EC 3.5.99.-), no gene assigned.
- H2O + Acetyl-CoA + tetrahydrodipicolinate <=> CoA + L-2-Acetamido-6-oxopimelate in the cytosol. Acetyl-CoA:L-2,3,4,5-tetrahydrodipicolinate N2-acetyltransferase (EC 2.3.1.89), encoded by BRESU_RS02530.
- L-Glutamate + L-2-Acetamido-6-oxopimelate => 2-Oxoglutarate + N-acetyl-LL-2,6-diaminopimelate in the cytosol. Acetyl-L,L-diaminopimelate aminotransferase (EC 2.6.1.-), no gene assigned.
- H2O + N-acetyl-LL-2,6-diaminopimelate <=> Acetate + LL-2,6-Diaminopimelate in the cytosol. N6-Acetyl-LL-2,6-diaminoheptanedioate amidohydrolase (EC 3.5.1.47), encoded by BRESU_RS03155.
- LL-2,6-Diaminopimelate <=> meso-2,6-Diaminopimelate in the cytosol. LL-2,6-Diaminoheptanedioate 2-epimerase (EC 5.1.1.7), encoded by BRESU_RS02290.
- ATP + meso-2,6-Diaminopimelate + UDP-N-acetylmuramoyl-L-alanyl-D-glutamate => ADP + Phosphate + H+ + UDP-N-acetylmuramoyl-L-alanyl-D-gamma-glutamyl-meso-2-6-diaminopimelate in the cytosol. UDP-N-acetylmuramoyl-L-alanyl-D-glutamate:(L)-meso-2,6-diaminoheptanedioate gamma-ligase (ADP-forming) (EC 6.3.2.13), encoded by BRESU_RS13875.
- ATP + Ala-Ala + UDP-N-acetylmuramoyl-L-alanyl-D-gamma-glutamyl-meso-2-6-diaminopimelate => ADP + Phosphate + H+ + UDP-N-acetylmuramoyl-L-alanyl-D-glutamyl-6-carboxy-L-lysyl-D-alanyl- D-alanine in the cytosol. UDP-N-acetylmuramoyl-L-alanyl-D-glutamyl-meso-2,6-diaminoheptanedioate:D-alanyl-D-alanine ligase(ADP-forming) (EC 6.3.2.10, 6.3.2.15), no gene assigned.
- H+ + meso-2,6-Diaminopimelate => CO2 + L-Lysine in the cytosol. meso-2,6-diaminoheptanedioate carboxy-lyase (L-lysine-forming) (EC 4.1.1.20), encoded by BRESU_RS03065.
- H2O + N-Succinyl-L-2,6-diaminopimelate <=> Succinate + LL-2,6-Diaminopimelate in the cytosol. N-Succinyl-LL-2,6-diaminoheptanedioate amidohydrolase (EC 3.5.1.18), encoded by BRESU_RS03145.
- CoA + N-Succinyl-L-2-amino-6-oxopimelate => H2O + Succinyl-CoA + tetrahydrodipicolinate in the cytosol. Succinyl-CoA:2,3,4,5-tetrahydropyridine-2,6-dicarboxylate N-succinyltransferase (EC 2.3.1.117), encoded by BRESU_RS16445.
- NADPH + H+ + Dihydrodipicolinate => NADP + tetrahydrodipicolinate in the cytosol. 2,3,4,5-Tetrahydrodipicolinate:NADP+ oxidoreductase (EC 1.3.1.26), no gene assigned.